1232659.5 (emmamglass/PATHGENN): Porphyrin and chlorophyll metabolism
Organism: Haemophilus influenzae 2019
11 reactions and 15 genes.
The model file names no subsystems; reactions are grouped by the subsystem or pathway that their identifiers have in BiGG, VMH, KEGG or MetaCyc, so a group may be only a fragment of its pathway.
The model names genes by KEGG entries, such as saci:Sinac_7157. These are probably homologs, not this organism's own genes.

1. Ferroxidase, Iron Ii:Oxygen Oxidoreductase (rxn31826_c), EC 1.16.3.1
   4 Fe2+ + O2 + 4 H+ <-> 4 fe3 + 2 H2O  (cytosol)
   Genes: saci:Sinac_7157 or bsol:FSW04_14200 or ech:ECH_0312

2. Anaerobic Cobalt Chelatase (rxn37661_c), EC 4.99.1.3
   Co2+ + Sirohydrochlorin <-> Cobalt-precorrin 2 + 2 H+  (cytosol)
   Genes: kal:KALB_1452

3. S-Adenosyl-L-methionine:precorrin-3B C17-methyltransferase (rxn03513_c), EC 2.1.1.131
   Precorrin 3B + S-Adenosyl-L-methionine <-> Precorrin 4 + S-Adenosyl-homocysteine + 2 H+  (cytosol)
   Genes: fva:FV113G1_14560

4. precorrin-3B C17-methyltransferase (rxn04047_c), EC 2.1.1.131
   Cobalt-precorrin 3 + S-Adenosyl-L-methionine <-> Cobalt-precorrin 4 + S-Adenosyl-homocysteine + H+  (cytosol)
   Genes: fva:FV113G1_14560

5. S-Adenosyl-L-Methionine:Cobalt-Precorrin-5B (C1)-Methyltransferase (rxn07587_c), EC 2.1.1.195
   Cobalt-precorrin 5B + S-Adenosyl-L-methionine <-> Cobalt-precorrin 6 + S-Adenosyl-homocysteine + H+  (cytosol)
   Genes: fpa:FPR_29210 or fpra:CG447_11805 or pth:PTH_0951 or fpr:FP2_02770

6. Uroporphyrinogen Methyltransferase (rxn35413_c), EC 2.1.1.107
   2 S-Adenosyl-L-methionine + UroporphyrinogenIII <-> Precorrin 2 + 2 S-Adenosyl-homocysteine + H+  (cytosol)
   Genes: hik:HifGL_001613

7. FCLT (rxn30378_c), EC 4.99.1.1
   Protoporphyrin + Fe2+ <-> Heme + 2 H+  (cytosol)
   Genes: hip:CGSHiEE_06240

8. Magnesium-protoporphyrin IX chelatase (rxn38539_c), EC 6.6.1.1
   Mg + H2O + ATP + Protoporphyrin <-> Mg-protoporphyrin IX + ADP + Phosphate + 3 H+  (cytosol)
   Genes: geh:HYN69_05475

9. Hydroxymethylbilane hydro-lyase(cyclizing) (rxn31104_c), EC 4.2.1.75
   Hydroxymethylbilane <-> UroporphyrinogenIII + H2O  (cytosol)
   Genes: mlt:VC82_1483

10. Bilirubin:oxygen oxidoreductase (rxn01724_c), EC 1.3.3.5
   2 Bilirubin + O2 -> 2 Biliverdin + 2 H2O  (cytosol)
   Genes: pue:FV140_01735

11. Coproporphyrinogen-Iii:S-Adenosyl-L-Methionine Oxidoreductase(Decarboxylating) (rxn32318_c), EC 1.3.98.3, 1.3.99.22
   CoproporphyrinogenIII + 2 S-Adenosyl-L-methionine <-> ProtoporphyrinogenIX + 2 5'-Deoxyadenosine + 2 CO2 + 2 L-Methionine  (cytosol)
   Genes: cad:Curi_c18310

Genes: saci:Sinac_7157, bsol:FSW04_14200, ech:ECH_0312, kal:KALB_1452, fva:FV113G1_14560, fpa:FPR_29210, fpra:CG447_11805, pth:PTH_0951, fpr:FP2_02770, hip:CGSHiEE_06240, geh:HYN69_05475, mlt:VC82_1483, pue:FV140_01735, hik:HifGL_001613, cad:Curi_c18310